ATLASmodel_new (apachecolab/GEM-Generation-Pipeline): Reactions with no subsystem (part 443 of 453)
Organism: an organism or community that the file does not name
133845 reactions.

130426. R135586
   H2O + ATP + L-Proline + Cobyrinate c-monamide <=> Diphosphate + AMP + Cobyrinate + L-Prolinamide

130427. R135587
   H2O + ATP + L-Proline + beta-Alaninamide <=> Diphosphate + AMP + beta-Alanine + L-Prolinamide

130428. R135588
   H2O + ATP + L-Glutamine + L-Proline <=> Diphosphate + AMP + L-Glutamate + L-Prolinamide

130429. R135589
   H2O + ATP + L-Proline + L-Asparagine <=> Diphosphate + AMP + L-Aspartate + L-Prolinamide

130430. R135590
   H2O + ATP + L-Proline + Lipoamide <=> Diphosphate + AMP + Lipoate + L-Prolinamide

130431. R135591
   H2O + ATP + L-Proline + Dihydrolipoamide <=> Diphosphate + AMP + Dihydrolipoate + L-Prolinamide

130432. R135592
   H2O + ATP + L-Proline + 2-Oxoglutaramate <=> Diphosphate + AMP + 2-Oxoglutarate + L-Prolinamide

130433. R135593
   H2O + ATP + L-Proline + 5-Aminopentanamide <=> Diphosphate + AMP + 5-Aminopentanoate + L-Prolinamide

130434. R135594
   H2O + ATP + L-Proline + Pentanamide <=> Diphosphate + AMP + Pentanoate + L-Prolinamide

130435. R135596
   H2O + ATP + L-Proline + Glutaminyl-tRNA <=> Diphosphate + AMP + L-Glutamyl-tRNA(Glu) + L-Prolinamide

130436. R135597
   H2O + ATP + L-Proline + L-Carnitinamide <=> Diphosphate + AMP + L-Carnitine + L-Prolinamide

130437. R135598
   H2O + ATP + L-Proline + 2-Oxosuccinamate <=> Diphosphate + AMP + Oxaloacetate + L-Prolinamide

130438. R135599
   H2O + ATP + L-Proline + 2-Phenylacetamide <=> Diphosphate + AMP + Phenylacetic acid + L-Prolinamide

130439. R135600
   H2O + ATP + L-Proline + Protein glutamine <=> Diphosphate + AMP + Protein glutamate + L-Prolinamide

130440. R135601
   H2O + ATP + L-Proline + (Indol-3-yl)acetamide <=> Diphosphate + AMP + Indole-3-acetate + L-Prolinamide

130441. R135602
   H2O + ATP + L-Proline + N-Acyl-L-glutamine <=> Diphosphate + AMP + N-Acyl-D-glutamate + L-Prolinamide

130442. R135603
   H2O + ATP + L-Proline + Protein asparagine <=> Diphosphate + AMP + Peptide L-aspartate + L-Prolinamide

130443. R135604
   H2O + ATP + L-Proline + 4-Guanidinobutanamide <=> Diphosphate + AMP + 4-Guanidinobutanoate + L-Prolinamide

130444. R135605
   H2O + ATP + L-Proline + L-Asparaginyl-tRNA(Asn) <=> Diphosphate + AMP + L-Aspartyl-tRNA(Asp) + L-Prolinamide

130445. R135607
   H2O + ATP + L-Proline + Monoamide of dicarboxylate <=> Diphosphate + AMP + Malonate + L-Prolinamide

130446. R135608
   H2O + ATP + L-Proline + (5-L-Glutamyl)-L-glutamine <=> Diphosphate + AMP + (5-L-Glutamyl)-L-glutamate + L-Prolinamide

130447. R135609
   H2O + ATP + L-Proline + Cob(II)yrinate a,c diamide <=> Diphosphate + AMP + Cobyrinate c-monamide + L-Prolinamide

130448. R134966
   H2O + ATP + Protein asparagine + Cobyrinate c-monamide <=> Diphosphate + AMP + Peptide L-aspartate + Cob(II)yrinate a,c diamide

130449. R135156
   H2O + ATP + L-Glutamate + Protein asparagine <=> Diphosphate + AMP + L-Glutamine + Peptide L-aspartate

130450. R135223
   H2O + ATP + 2-Oxoglutarate + Protein asparagine <=> Diphosphate + AMP + 2-Oxoglutaramate + Peptide L-aspartate

130451. R135269
   H2O + ATP + Acetate + Protein asparagine <=> Diphosphate + AMP + Peptide L-aspartate + Acetamide

130452. R135436
   H2O + ATP + L-Tryptophan + Protein asparagine <=> Diphosphate + AMP + L-Tryptophanamide + Peptide L-aspartate

130453. R135470
   H2O + ATP + Malonyl-CoA + Protein asparagine <=> Diphosphate + AMP + Peptide L-aspartate + Malonamoyl-CoA

130454. R135502
   H2O + ATP + beta-Alanine + Protein asparagine <=> Diphosphate + AMP + Peptide L-aspartate + beta-Alaninamide

130455. R135454
   H2O + ATP + Malonyl-CoA + beta-Alaninamide <=> Diphosphate + AMP + beta-Alanine + Malonamoyl-CoA

130456. R135170
   H2O + ATP + L-Glutamate + Malonamoyl-CoA <=> Diphosphate + AMP + L-Glutamine + Malonyl-CoA

130457. R134662
   ATP + L-Glutamate + L-Glutamine <=> ADP + Orthophosphate + (5-L-Glutamyl)-L-glutamine

130458. R135441
   H2O + ATP + L-Tryptophan + (5-L-Glutamyl)-L-glutamine <=> Diphosphate + AMP + L-Tryptophanamide + (5-L-Glutamyl)-L-glutamate

130459. R135475
   H2O + ATP + Malonyl-CoA + (5-L-Glutamyl)-L-glutamine <=> Diphosphate + AMP + (5-L-Glutamyl)-L-glutamate + Malonamoyl-CoA

130460. R135507
   H2O + ATP + beta-Alanine + (5-L-Glutamyl)-L-glutamine <=> Diphosphate + AMP + (5-L-Glutamyl)-L-glutamate + beta-Alaninamide

130461. R135484
   H2O + ATP + beta-Alanine + Oleamide <=> Diphosphate + AMP + (9Z)-Octadecenoic acid + beta-Alaninamide

130462. R135485
   H2O + ATP + beta-Alanine + Glutathione amide <=> Diphosphate + AMP + Glutathione + beta-Alaninamide

130463. R135487
   H2O + ATP + L-Glutamine + beta-Alanine <=> Diphosphate + AMP + L-Glutamate + beta-Alaninamide

130464. R135488
   H2O + ATP + beta-Alanine + L-Asparagine <=> Diphosphate + AMP + L-Aspartate + beta-Alaninamide

130465. R135489
   H2O + ATP + beta-Alanine + Lipoamide <=> Diphosphate + AMP + Lipoate + beta-Alaninamide

130466. R135490
   H2O + ATP + beta-Alanine + Dihydrolipoamide <=> Diphosphate + AMP + Dihydrolipoate + beta-Alaninamide

130467. R135491
   H2O + ATP + beta-Alanine + 2-Oxoglutaramate <=> Diphosphate + AMP + 2-Oxoglutarate + beta-Alaninamide

130468. R135492
   H2O + ATP + beta-Alanine + 5-Aminopentanamide <=> Diphosphate + AMP + 5-Aminopentanoate + beta-Alaninamide

130469. R135493
   H2O + ATP + beta-Alanine + Pentanamide <=> Diphosphate + AMP + Pentanoate + beta-Alaninamide

130470. R135496
   H2O + ATP + beta-Alanine + L-Carnitinamide <=> Diphosphate + AMP + L-Carnitine + beta-Alaninamide

130471. R135497
   H2O + ATP + beta-Alanine + 2-Oxosuccinamate <=> Diphosphate + AMP + Oxaloacetate + beta-Alaninamide

130472. R135498
   H2O + ATP + beta-Alanine + 2-Phenylacetamide <=> Diphosphate + AMP + Phenylacetic acid + beta-Alaninamide

130473. R135499
   H2O + ATP + beta-Alanine + Protein glutamine <=> Diphosphate + AMP + Protein glutamate + beta-Alaninamide

130474. R135500
   H2O + ATP + beta-Alanine + (Indol-3-yl)acetamide <=> Diphosphate + AMP + Indole-3-acetate + beta-Alaninamide

130475. R135501
   H2O + ATP + beta-Alanine + N-Acyl-L-glutamine <=> Diphosphate + AMP + N-Acyl-D-glutamate + beta-Alaninamide

130476. R135503
   H2O + ATP + beta-Alanine + 4-Guanidinobutanamide <=> Diphosphate + AMP + 4-Guanidinobutanoate + beta-Alaninamide

130477. R135504
   H2O + ATP + beta-Alanine + L-Asparaginyl-tRNA(Asn) <=> Diphosphate + AMP + L-Aspartyl-tRNA(Asp) + beta-Alaninamide

130478. R135506
   H2O + ATP + beta-Alanine + Monoamide of dicarboxylate <=> Diphosphate + AMP + Malonate + beta-Alaninamide

130479. R135508
   H2O + ATP + beta-Alanine + Cob(II)yrinate a,c diamide <=> Diphosphate + AMP + Cobyrinate c-monamide + beta-Alaninamide

130480. R134967
   H2O + ATP + 4-Guanidinobutanamide + Cobyrinate c-monamide <=> Diphosphate + AMP + 4-Guanidinobutanoate + Cob(II)yrinate a,c diamide

130481. R134973
   H2O + ATP + Vulgaxanthin-I + Cobyrinate c-monamide <=> Diphosphate + AMP + Cob(II)yrinate a,c diamide + Vulgaxanthin-II

130482. R134976
   H2O + ATP + HBA + Cobyrinate c-monamide <=> Diphosphate + AMP + (R)-3-Hydroxybutanoate + Cob(II)yrinate a,c diamide

130483. R135168
   H2O + ATP + L-Glutamate + Cob(II)yrinate a,c diamide <=> Diphosphate + AMP + L-Glutamine + Cobyrinate c-monamide

130484. R135234
   H2O + ATP + 2-Oxoglutarate + Cob(II)yrinate a,c diamide <=> Diphosphate + AMP + 4-Oxoglutaramate + Cobyrinate c-monamide

130485. R135235
   H2O + ATP + 2-Oxoglutarate + Cob(II)yrinate a,c diamide <=> Diphosphate + AMP + 2-Oxoglutaramate + Cobyrinate c-monamide

130486. R135275
   H2O + ATP + Acetate + Cob(II)yrinate a,c diamide <=> Diphosphate + AMP + Acetamide + Cobyrinate c-monamide

130487. R135442
   H2O + ATP + L-Tryptophan + Cob(II)yrinate a,c diamide <=> Diphosphate + AMP + L-Tryptophanamide + Cobyrinate c-monamide

130488. R135476
   H2O + ATP + Malonyl-CoA + Cob(II)yrinate a,c diamide <=> Diphosphate + AMP + Malonamoyl-CoA + Cobyrinate c-monamide

130489. R135620
   H2O + ATP + Acetoacetate + Cobyrinate c-monamide <=> Diphosphate + AMP + Cobyrinate + 3-Oxobutanamide

130490. R135653
   H2O + ATP + Benzoate + Cobyrinate c-monamide <=> Diphosphate + AMP + Cobyrinate + Benzamide

130491. R135755
   H2O + ATP + L-Carnitine + Cobyrinate c-monamide <=> Diphosphate + AMP + L-Carnitinamide + Cobyrinate

130492. R135430
   H2O + ATP + L-Tryptophan + L-Carnitinamide <=> Diphosphate + AMP + L-Carnitine + L-Tryptophanamide

130493. R135464
   H2O + ATP + Malonyl-CoA + L-Carnitinamide <=> Diphosphate + AMP + L-Carnitine + Malonamoyl-CoA

130494. R135631
   H2O + ATP + Acetoacetate + L-Carnitinamide <=> Diphosphate + AMP + L-Carnitine + 3-Oxobutanamide

130495. R135664
   H2O + ATP + Benzoate + L-Carnitinamide <=> Diphosphate + AMP + L-Carnitine + Benzamide

130496. R135752
   H2O + ATP + L-Carnitine + Fluoroacetamide <=> Diphosphate + AMP + L-Carnitinamide + Fluoroacetate

130497. R135753
   H2O + ATP + L-Carnitine + Oleamide <=> Diphosphate + AMP + (9Z)-Octadecenoic acid + L-Carnitinamide

130498. R135754
   H2O + ATP + L-Carnitine + Glutathione amide <=> Diphosphate + AMP + Glutathione + L-Carnitinamide

130499. R135756
   H2O + ATP + L-Carnitine + beta-Alaninamide <=> Diphosphate + AMP + beta-Alanine + L-Carnitinamide

130500. R135757
   H2O + ATP + L-Glutamine + L-Carnitine <=> Diphosphate + AMP + L-Glutamate + L-Carnitinamide

130501. R135758
   H2O + ATP + L-Asparagine + L-Carnitine <=> Diphosphate + AMP + L-Aspartate + L-Carnitinamide

130502. R135759
   H2O + ATP + Lipoamide + L-Carnitine <=> Diphosphate + AMP + Lipoate + L-Carnitinamide

130503. R135760
   H2O + ATP + L-Carnitine + Dihydrolipoamide <=> Diphosphate + AMP + Dihydrolipoate + L-Carnitinamide

130504. R135424
   H2O + ATP + L-Tryptophan + Dihydrolipoamide <=> Diphosphate + AMP + L-Tryptophanamide + Dihydrolipoate

130505. R135458
   H2O + ATP + Malonyl-CoA + Dihydrolipoamide <=> Diphosphate + AMP + Dihydrolipoate + Malonamoyl-CoA

130506. R135625
   H2O + ATP + Acetoacetate + Dihydrolipoamide <=> Diphosphate + AMP + Dihydrolipoate + 3-Oxobutanamide

130507. R135658
   H2O + ATP + Benzoate + Dihydrolipoamide <=> Diphosphate + AMP + Dihydrolipoate + Benzamide

130508. R135793
   H2O + ATP + Malonate + Dihydrolipoamide <=> Diphosphate + AMP + Dihydrolipoate + Monoamide of dicarboxylate

130509. R135826
   H2O + ATP + L-Pipecolate + Dihydrolipoamide <=> Diphosphate + AMP + Dihydrolipoate + (S)-Piperidine-2-carboxamide

130510. R135818
   H2O + ATP + L-Pipecolate + Fluoroacetamide <=> Diphosphate + AMP + Fluoroacetate + (S)-Piperidine-2-carboxamide

130511. R135819
   H2O + ATP + L-Pipecolate + Oleamide <=> Diphosphate + AMP + (9Z)-Octadecenoic acid + (S)-Piperidine-2-carboxamide

130512. R135820
   H2O + ATP + L-Pipecolate + Glutathione amide <=> Diphosphate + AMP + Glutathione + (S)-Piperidine-2-carboxamide

130513. R135821
   H2O + ATP + L-Pipecolate + Cobyrinate c-monamide <=> Diphosphate + AMP + Cobyrinate + (S)-Piperidine-2-carboxamide

130514. R135822
   H2O + ATP + L-Pipecolate + beta-Alaninamide <=> Diphosphate + AMP + beta-Alanine + (S)-Piperidine-2-carboxamide

130515. R135823
   H2O + ATP + L-Glutamine + L-Pipecolate <=> Diphosphate + AMP + L-Glutamate + (S)-Piperidine-2-carboxamide

130516. R135824
   H2O + ATP + L-Asparagine + L-Pipecolate <=> Diphosphate + AMP + L-Aspartate + (S)-Piperidine-2-carboxamide

130517. R135825
   H2O + ATP + Lipoamide + L-Pipecolate <=> Diphosphate + AMP + Lipoate + (S)-Piperidine-2-carboxamide

130518. R135827
   H2O + ATP + L-Pipecolate + 2-Oxoglutaramate <=> Diphosphate + AMP + 2-Oxoglutarate + (S)-Piperidine-2-carboxamide

130519. R135828
   H2O + ATP + L-Pipecolate + 5-Aminopentanamide <=> Diphosphate + AMP + 5-Aminopentanoate + (S)-Piperidine-2-carboxamide

130520. R135829
   H2O + ATP + L-Pipecolate + Pentanamide <=> Diphosphate + AMP + Pentanoate + (S)-Piperidine-2-carboxamide

130521. R135831
   H2O + ATP + L-Pipecolate + Glutaminyl-tRNA <=> Diphosphate + AMP + L-Glutamyl-tRNA(Glu) + (S)-Piperidine-2-carboxamide

130522. R135832
   H2O + ATP + L-Pipecolate + L-Carnitinamide <=> Diphosphate + AMP + L-Carnitine + (S)-Piperidine-2-carboxamide

130523. R135833
   H2O + ATP + L-Pipecolate + 2-Oxosuccinamate <=> Diphosphate + AMP + Oxaloacetate + (S)-Piperidine-2-carboxamide

130524. R135834
   H2O + ATP + L-Pipecolate + 2-Phenylacetamide <=> Diphosphate + AMP + Phenylacetic acid + (S)-Piperidine-2-carboxamide

130525. R135835
   H2O + ATP + L-Pipecolate + Protein glutamine <=> Diphosphate + AMP + Protein glutamate + (S)-Piperidine-2-carboxamide

130526. R135836
   H2O + ATP + L-Pipecolate + (Indol-3-yl)acetamide <=> Diphosphate + AMP + Indole-3-acetate + (S)-Piperidine-2-carboxamide

130527. R135837
   H2O + ATP + L-Pipecolate + N-Acyl-L-glutamine <=> Diphosphate + AMP + N-Acyl-D-glutamate + (S)-Piperidine-2-carboxamide

130528. R135838
   H2O + ATP + L-Pipecolate + Protein asparagine <=> Diphosphate + AMP + Peptide L-aspartate + (S)-Piperidine-2-carboxamide

130529. R135839
   H2O + ATP + L-Pipecolate + 4-Guanidinobutanamide <=> Diphosphate + AMP + 4-Guanidinobutanoate + (S)-Piperidine-2-carboxamide

130530. R135840
   H2O + ATP + L-Pipecolate + L-Asparaginyl-tRNA(Asn) <=> Diphosphate + AMP + L-Aspartyl-tRNA(Asp) + (S)-Piperidine-2-carboxamide

130531. R135841
   H2O + ATP + L-Pipecolate + alpha-N-Peptidyl-L-glutamine <=> Diphosphate + AMP + alpha-N-Peptidyl-L-glutamate + (S)-Piperidine-2-carboxamide

130532. R135842
   H2O + ATP + L-Pipecolate + Monoamide of dicarboxylate <=> Diphosphate + AMP + Malonate + (S)-Piperidine-2-carboxamide

130533. R135843
   H2O + ATP + L-Pipecolate + (5-L-Glutamyl)-L-glutamine <=> Diphosphate + AMP + (5-L-Glutamyl)-L-glutamate + (S)-Piperidine-2-carboxamide

130534. R135844
   H2O + ATP + L-Pipecolate + Cob(II)yrinate a,c diamide <=> Diphosphate + AMP + Cobyrinate c-monamide + (S)-Piperidine-2-carboxamide

130535. R135643
   H2O + ATP + Acetoacetate + Cob(II)yrinate a,c diamide <=> Diphosphate + AMP + 3-Oxobutanamide + Cobyrinate c-monamide

130536. R135676
   H2O + ATP + Benzoate + Cob(II)yrinate a,c diamide <=> Diphosphate + AMP + Benzamide + Cobyrinate c-monamide

130537. R135777
   H2O + ATP + L-Carnitine + Cob(II)yrinate a,c diamide <=> Diphosphate + AMP + L-Carnitinamide + Cobyrinate c-monamide

130538. R135788
   H2O + ATP + Malonate + Cobyrinate c-monamide <=> Diphosphate + AMP + Monoamide of dicarboxylate + Cobyrinate

130539. R135164
   H2O + ATP + L-Glutamate + Monoamide of dicarboxylate <=> Diphosphate + AMP + L-Glutamine + Malonate

130540. R135230
   H2O + ATP + 2-Oxoglutarate + Monoamide of dicarboxylate <=> Diphosphate + AMP + Malonate + 4-Oxoglutaramate

130541. R135231
   H2O + ATP + 2-Oxoglutarate + Monoamide of dicarboxylate <=> Diphosphate + AMP + Malonate + 2-Oxoglutaramate

130542. R135273
   H2O + ATP + Acetate + Monoamide of dicarboxylate <=> Diphosphate + AMP + Malonate + Acetamide

130543. R135440
   H2O + ATP + L-Tryptophan + Monoamide of dicarboxylate <=> Diphosphate + AMP + Malonate + L-Tryptophanamide

130544. R135474
   H2O + ATP + Malonyl-CoA + Monoamide of dicarboxylate <=> Diphosphate + AMP + Malonate + Malonamoyl-CoA

130545. R135641
   H2O + ATP + Acetoacetate + Monoamide of dicarboxylate <=> Diphosphate + AMP + Malonate + 3-Oxobutanamide

130546. R135674
   H2O + ATP + Benzoate + Monoamide of dicarboxylate <=> Diphosphate + AMP + Malonate + Benzamide

130547. R135775
   H2O + ATP + L-Carnitine + Monoamide of dicarboxylate <=> Diphosphate + AMP + Malonate + L-Carnitinamide

130548. R135761
   H2O + ATP + L-Carnitine + 2-Oxoglutaramate <=> Diphosphate + AMP + 2-Oxoglutarate + L-Carnitinamide

130549. R135762
   H2O + ATP + L-Carnitine + 5-Aminopentanamide <=> Diphosphate + AMP + 5-Aminopentanoate + L-Carnitinamide

130550. R135763
   H2O + ATP + L-Carnitine + Pentanamide <=> Diphosphate + AMP + Pentanoate + L-Carnitinamide

130551. R135765
   H2O + ATP + L-Carnitine + Glutaminyl-tRNA <=> Diphosphate + AMP + L-Carnitinamide + L-Glutamyl-tRNA(Glu)

130552. R135766
   H2O + ATP + L-Carnitine + 2-Oxosuccinamate <=> Diphosphate + AMP + Oxaloacetate + L-Carnitinamide

130553. R135767
   H2O + ATP + L-Carnitine + 2-Phenylacetamide <=> Diphosphate + AMP + L-Carnitinamide + Phenylacetic acid

130554. R135768
   H2O + ATP + L-Carnitine + Protein glutamine <=> Diphosphate + AMP + Protein glutamate + L-Carnitinamide

130555. R135769
   H2O + ATP + L-Carnitine + (Indol-3-yl)acetamide <=> Diphosphate + AMP + Indole-3-acetate + L-Carnitinamide

130556. R135770
   H2O + ATP + L-Carnitine + N-Acyl-L-glutamine <=> Diphosphate + AMP + L-Carnitinamide + N-Acyl-D-glutamate

130557. R135771
   H2O + ATP + L-Carnitine + Protein asparagine <=> Diphosphate + AMP + L-Carnitinamide + Peptide L-aspartate

130558. R135772
   H2O + ATP + L-Carnitine + 4-Guanidinobutanamide <=> Diphosphate + AMP + 4-Guanidinobutanoate + L-Carnitinamide

130559. R135773
   H2O + ATP + L-Carnitine + L-Asparaginyl-tRNA(Asn) <=> Diphosphate + AMP + L-Carnitinamide + L-Aspartyl-tRNA(Asp)

130560. R135774
   H2O + ATP + L-Carnitine + alpha-N-Peptidyl-L-glutamine <=> Diphosphate + AMP + L-Carnitinamide + alpha-N-Peptidyl-L-glutamate

130561. R135776
   H2O + ATP + L-Carnitine + (5-L-Glutamyl)-L-glutamine <=> Diphosphate + AMP + L-Carnitinamide + (5-L-Glutamyl)-L-glutamate

130562. R135778
   H2O + ATP + L-Carnitine + Malonamoyl-CoA <=> Diphosphate + AMP + Malonyl-CoA + L-Carnitinamide

130563. R135779
   H2O + ATP + L-Carnitine + Vulgaxanthin-I <=> Diphosphate + AMP + L-Carnitinamide + Vulgaxanthin-II

130564. R135781
   H2O + ATP + L-Carnitine + 3-Oxobutanamide <=> Diphosphate + AMP + Acetoacetate + L-Carnitinamide

130565. R135621
   H2O + ATP + Acetoacetate + beta-Alaninamide <=> Diphosphate + AMP + beta-Alanine + 3-Oxobutanamide

130566. R132640
   (-)-erythro-(2R,3R)-Dihydroxybutylamide <=> H2O + 3-Oxobutanamide

130567. R135622
   H2O + ATP + L-Glutamine + Acetoacetate <=> Diphosphate + AMP + L-Glutamate + 3-Oxobutanamide

130568. R134042
   ATP + L-Glutamate + L-Alanine <=> Diphosphate + AMP + gamma-L-Glutamyl-D-alanine

130569. R134671
   ATP + L-Glutamate + L-Alanine <=> ADP + Orthophosphate + gamma-L-Glutamyl-D-alanine

130570. R134046
   ATP + L-Glutamate + Taurine <=> Diphosphate + AMP + 5-L-Glutamyl-taurine

130571. R134659
   ATP + L-Glutamate + Taurine <=> ADP + Orthophosphate + 5-L-Glutamyl-taurine

130572. R134049
   ATP + L-Glutamate + 4-Aminobutyraldehyde <=> Diphosphate + AMP + gamma-Glutamyl-gamma-aminobutyraldehyde

130573. R134674
   ATP + L-Glutamate + 4-Aminobutyraldehyde <=> ADP + Orthophosphate + gamma-Glutamyl-gamma-aminobutyraldehyde

130574. R134051
   ATP + L-Glutamate + 3-Cyano-L-alanine <=> Diphosphate + AMP + gamma-Glutamyl-beta-cyanoalanine

130575. R134676
   ATP + L-Glutamate + 3-Cyano-L-alanine <=> ADP + Orthophosphate + gamma-Glutamyl-beta-cyanoalanine

130576. R134053
   ATP + L-Glutamate + Se-Methyl-L-selenocysteine <=> Diphosphate + AMP + gamma-Glutamyl-Se-methylselenocysteine

130577. R134678
   ATP + L-Glutamate + Se-Methyl-L-selenocysteine <=> ADP + Orthophosphate + gamma-Glutamyl-Se-methylselenocysteine

130578. R134055
   ATP + L-Glutamate + R-S-Cysteinylglycine <=> Diphosphate + AMP + R-S-Glutathione

130579. R134680
   ATP + L-Glutamate + R-S-Cysteinylglycine <=> ADP + Orthophosphate + R-S-Glutathione

130580. R134056
   ATP + L-Glutamate + Leukotriene E4 <=> Diphosphate + AMP + Leukotriene F4

130581. R134365
   ATP + Glycine + Leukotriene F4 <=> Diphosphate + AMP + Leukotriene C4

130582. R134057
   ATP + L-Glutamate + Leukotriene D4 <=> Diphosphate + AMP + Leukotriene C4

130583. R134681
   ATP + L-Glutamate + Leukotriene D4 <=> ADP + Orthophosphate + Leukotriene C4

130584. R134834
   ATP + Glycine + Leukotriene F4 <=> ADP + Orthophosphate + Leukotriene C4

130585. R134666
   ATP + L-Glutamate + Leukotriene E4 <=> ADP + Orthophosphate + Leukotriene F4

130586. R134058
   ATP + L-Glutamate + Hypoglycin <=> Diphosphate + AMP + Hypoglycin B

130587. R134682
   ATP + L-Glutamate + Hypoglycin <=> ADP + Orthophosphate + Hypoglycin B

130588. R134110
   ATP + L-Glutamate + Acetate <=> Diphosphate + AMP + N-Acetyl-L-glutamate

130589. R131451
   N-Acetyl-L-glutamate <=> CO2 + 4-Acetamidobutanoate

130590. R134126
   ATP + Acetate + 4-Aminobutanoate <=> Diphosphate + AMP + 4-Acetamidobutanoate

130591. R134566
   ATP + Acetate + 4-Aminobutanoate <=> ADP + Orthophosphate + 4-Acetamidobutanoate

130592. R134586
   ATP + L-Glutamate + Acetate <=> ADP + Orthophosphate + N-Acetyl-L-glutamate

130593. R134196
   ATP + L-Glutamate + L-Alanine <=> Diphosphate + AMP + L-Alanyl-D-glutamate

130594. R134288
   ATP + UDP-N-acetylmuramate + L-Alanyl-D-glutamate <=> Diphosphate + AMP + UDP-N-acetylmuramoyl-L-alanyl-D-glutamate

130595. R134276
   ATP + L-Lysine + UDP-N-acetylmuramoyl-L-alanyl-D-glutamate <=> Diphosphate + AMP + UDP-N-acetylmuramoyl-L-alanyl-alpha-D-glutamyl-L-lysine

130596. R134749
   ATP + L-Lysine + UDP-N-acetylmuramoyl-L-alanyl-D-glutamate <=> ADP + Orthophosphate + UDP-N-acetylmuramoyl-L-alanyl-alpha-D-glutamyl-L-lysine

130597. R134277
   ATP + L-Lysine + UDP-N-acetylmuramoyl-L-alanyl-D-glutamate <=> Diphosphate + AMP + UDP-N-acetylmuramoyl-L-alanyl-gamma-D-glutamyl-L-lysine

130598. R134356
   ATP + UDP-N-acetylmuramoyl-L-alanyl-gamma-D-glutamyl-L-lysine + D-Alanyl-(R)-lactate <=> Diphosphate + AMP + UDPMurNAc(oyl-L-Ala-gamma-D-Glu-L-Lys-D-Ala-D-Lac)

130599. R131365
   UDP-N-acetylmuramoyl-L-alanyl-D-glutamyl-LL-2,6-diaminopimeloyl-D-alanyl-D-lactate <=> CO2 + UDPMurNAc(oyl-L-Ala-gamma-D-Glu-L-Lys-D-Ala-D-Lac)

130600. R134817
   ATP + UDP-N-acetylmuramoyl-L-alanyl-gamma-D-glutamyl-L-lysine + D-Alanyl-(R)-lactate <=> ADP + Orthophosphate + UDPMurNAc(oyl-L-Ala-gamma-D-Glu-L-Lys-D-Ala-D-Lac)

130601. R134358
   ATP + L-Alanine + UDP-N-acetylmuramoyl-L-alanyl-gamma-D-glutamyl-L-lysine <=> Diphosphate + AMP + UDP-N-acetylmuramoyl-L-alanyl-D-glutamyl-L-lysyl-D-alanine

130602. R134819
   ATP + L-Alanine + UDP-N-acetylmuramoyl-L-alanyl-gamma-D-glutamyl-L-lysine <=> ADP + Orthophosphate + UDP-N-acetylmuramoyl-L-alanyl-D-glutamyl-L-lysyl-D-alanine

130603. R134278
   ATP + L-Lysine + UDP-N-acetylmuramoyl-L-alanyl-D-glutamate <=> Diphosphate + AMP + N6-(UDP-N-acetyl-alpha-D-muramoyl-L-alanyl-gamma-D-glutamyl)-D-lysine

130604. R131614
   UDP-N-acetylmuramoyl-L-alanyl-gamma-D-glutamyl-meso-2,6-diaminopimelate <=> CO2 + N6-(UDP-N-acetyl-alpha-D-muramoyl-L-alanyl-gamma-D-glutamyl)-D-lysine

130605. R134751
   ATP + L-Lysine + UDP-N-acetylmuramoyl-L-alanyl-D-glutamate <=> ADP + Orthophosphate + N6-(UDP-N-acetyl-alpha-D-muramoyl-L-alanyl-gamma-D-glutamyl)-D-lysine

130606. R134762
   ATP + UDP-N-acetylmuramate + L-Alanyl-D-glutamate <=> ADP + Orthophosphate + UDP-N-acetylmuramoyl-L-alanyl-D-glutamate

130607. R134442
   ATP + LL-2,6-Diaminoheptanedioate + L-Alanyl-D-glutamate <=> ADP + Orthophosphate + L-Alanyl-gamma-D-glutamyl-meso-2,6-diaminoheptanedioate

130608. R134763
   ATP + UDP-N-acetylmuramate + L-Alanyl-gamma-D-glutamyl-meso-2,6-diaminoheptanedioate <=> ADP + Orthophosphate + UDP-N-acetylmuramoyl-L-alanyl-gamma-D-glutamyl-meso-2,6-diaminopimelate

130609. R134352
   ATP + L-Alanine + UDP-N-acetylmuramoyl-L-alanyl-gamma-D-glutamyl-meso-2,6-diaminopimelate <=> Diphosphate + AMP + UDP-N-acetylmuramoyl-L-alanyl-D-gamma-glutamyl-meso-2,6-diaminopimeloyl-D-alanine

130610. R134349
   ATP + L-Alanine + UDP-N-acetylmuramoyl-L-alanyl-D-gamma-glutamyl-meso-2,6-diaminopimeloyl-D-alanine <=> Diphosphate + AMP + UDP-N-acetylmuramoyl-L-alanyl-D-glutamyl-6-carboxy-L-lysyl-D-alanyl-D-alanine

130611. R134353
   ATP + D-Alanyl-D-alanine + UDP-N-acetylmuramoyl-L-alanyl-gamma-D-glutamyl-meso-2,6-diaminopimelate <=> Diphosphate + AMP + UDP-N-acetylmuramoyl-L-alanyl-D-glutamyl-6-carboxy-L-lysyl-D-alanyl-D-alanine

130612. R134814
   ATP + L-Alanine + UDP-N-acetylmuramoyl-L-alanyl-D-gamma-glutamyl-meso-2,6-diaminopimeloyl-D-alanine <=> ADP + Orthophosphate + UDP-N-acetylmuramoyl-L-alanyl-D-glutamyl-6-carboxy-L-lysyl-D-alanyl-D-alanine

130613. R134503
   ATP + L-Alanine + UDP-N-acetylmuramoyl-L-alanyl-gamma-D-glutamyl-meso-2,6-diaminopimelate <=> ADP + Orthophosphate + UDP-N-acetylmuramoyl-L-alanyl-D-gamma-glutamyl-meso-2,6-diaminopimeloyl-D-alanine

130614. R134502
   ATP + UDP-N-acetylmuramoyl-L-alanyl-gamma-D-glutamyl-meso-2,6-diaminopimelate + D-Alanyl-(R)-lactate <=> ADP + Orthophosphate + UDP-N-acetylmuramoyl-L-alanyl-D-glutamyl-LL-2,6-diaminopimeloyl-D-alanyl-D-lactate

130615. R134702
   ATP + L-Glutamate + L-Alanine <=> ADP + Orthophosphate + L-Alanyl-D-glutamate

130616. R134239
   ATP + L-Glutamate + 10-Formyltetrahydrofolate <=> Diphosphate + AMP + (6R)-10-Formyltetrahydropteroyldiglutamate

130617. R134718
   ATP + L-Glutamate + 10-Formyltetrahydrofolate <=> ADP + Orthophosphate + (6R)-10-Formyltetrahydropteroyldiglutamate

130618. R134339
   ATP + L-Glutamate + 5,10-Methylenetetrahydromethanopterin <=> Diphosphate + AMP + 5,10-Methylene-H4SPT

130619. R134812
   ATP + L-Glutamate + 5,10-Methylenetetrahydromethanopterin <=> ADP + Orthophosphate + 5,10-Methylene-H4SPT

130620. R134347
   ATP + L-Glutamate + 5-Methyl-5,6,7,8-tetrahydromethanopterin|5-Methyltetrahydromethanopterin|5-Methyl-H4MPT| <=> Diphosphate + AMP + 5-Methyl-H4SPT

130621. R134815
   ATP + L-Glutamate + 5-Methyl-5,6,7,8-tetrahydromethanopterin|5-Methyltetrahydromethanopterin|5-Methyl-H4MPT| <=> ADP + Orthophosphate + 5-Methyl-H4SPT

130622. R134376
   ATP + L-Glutamate + alpha-Aminoadipate carrier protein LysW <=> Diphosphate + AMP + LysW-L-glutamate

130623. R134450
   ATP + L-Glutamate + alpha-Aminoadipate carrier protein LysW <=> ADP + Orthophosphate + LysW-L-glutamate

130624. R134862
   ATP + L-Glutamate + Urea <=> Diphosphate + AMP + N-Amidino-L-glutamate

130625. R130458
   H2O + N-Amidino-L-glutamate <=> Ammonia + N-Carbamyl-L-glutamate

130626. R133179
   Urea + (E)-Glutaconate <=> N-Carbamyl-L-glutamate

130627. R131546
   N-Amidino-L-glutamate <=> CO2 + 4-Guanidinobutanoate

130628. R135158
   H2O + ATP + L-Glutamate + 4-Guanidinobutanamide <=> Diphosphate + AMP + L-Glutamine + 4-Guanidinobutanoate

130629. R135130
   H2O + ATP + L-Glutamate + Lipoamide <=> Diphosphate + AMP + L-Glutamine + Lipoate

130630. R135138
   H2O + ATP + L-Glutamate + Pentanamide <=> Diphosphate + AMP + L-Glutamine + Pentanoate

130631. R135150
   H2O + ATP + L-Glutamate + Protein glutamine <=> Diphosphate + AMP + L-Glutamine + Protein glutamate

130632. R129975
   H2O + Protein glutamine <=> Ammonia + Protein glutamate

130633. R130060
   H2O + Protein N5-alkylglutamine <=> Protein glutamate + Amine

130634. R135217
   H2O + ATP + 2-Oxoglutarate + Protein glutamine <=> Diphosphate + AMP + Protein glutamate + 2-Oxoglutaramate

130635. R135266
   H2O + ATP + Acetate + Protein glutamine <=> Diphosphate + AMP + Protein glutamate + Acetamide

130636. R135254
   H2O + ATP + Acetate + L-Glutamine <=> Diphosphate + AMP + L-Glutamate + Acetamide

130637. R135152
   H2O + ATP + L-Glutamate + (Indol-3-yl)acetamide <=> Diphosphate + AMP + L-Glutamine + Indole-3-acetate

130638. R135172
   H2O + ATP + L-Glutamate + Vulgaxanthin-I <=> Diphosphate + AMP + L-Glutamine + Vulgaxanthin-II

130639. R135178
   H2O + ATP + L-Glutamate + HBA <=> Diphosphate + AMP + L-Glutamine + (R)-3-Hydroxybutanoate

130640. R135180
   H2O + ATP + L-Glutamate + Dodecanamide <=> Diphosphate + AMP + L-Glutamine + Dodecanoic acid

130641. R135246
   H2O + ATP + 2-Oxoglutarate + Dodecanamide <=> Diphosphate + AMP + Dodecanoic acid + 4-Oxoglutaramate

130642. R135247
   H2O + ATP + 2-Oxoglutarate + Dodecanamide <=> Diphosphate + AMP + 2-Oxoglutaramate + Dodecanoic acid

130643. R135281
   H2O + ATP + Acetate + Dodecanamide <=> Diphosphate + AMP + Dodecanoic acid + Acetamide

130644. R135314
   H2O + ATP + Oxaloacetate + Dodecanamide <=> Diphosphate + AMP + 2-Oxosuccinamate + Dodecanoic acid

130645. R135309
   H2O + ATP + Oxaloacetate + Malonamoyl-CoA <=> Diphosphate + AMP + Malonyl-CoA + 2-Oxosuccinamate

130646. R135310
   H2O + ATP + Oxaloacetate + Vulgaxanthin-I <=> Diphosphate + AMP + 2-Oxosuccinamate + Vulgaxanthin-II

130647. R135313
   H2O + ATP + Oxaloacetate + HBA <=> Diphosphate + AMP + (R)-3-Hydroxybutanoate + 2-Oxosuccinamate

130648. R135431
   H2O + ATP + L-Tryptophan + 2-Oxosuccinamate <=> Diphosphate + AMP + Oxaloacetate + L-Tryptophanamide

130649. R135465
   H2O + ATP + Malonyl-CoA + 2-Oxosuccinamate <=> Diphosphate + AMP + Oxaloacetate + Malonamoyl-CoA

130650. R135632
   H2O + ATP + Acetoacetate + 2-Oxosuccinamate <=> Diphosphate + AMP + Oxaloacetate + 3-Oxobutanamide

130651. R135665
   H2O + ATP + Benzoate + 2-Oxosuccinamate <=> Diphosphate + AMP + Oxaloacetate + Benzamide

130652. R135800
   H2O + ATP + Malonate + 2-Oxosuccinamate <=> Diphosphate + AMP + Oxaloacetate + Monoamide of dicarboxylate

130653. R135785
   H2O + ATP + Malonate + Fluoroacetamide <=> Diphosphate + AMP + Monoamide of dicarboxylate + Fluoroacetate

130654. R135786
   H2O + ATP + Malonate + Oleamide <=> Diphosphate + AMP + (9Z)-Octadecenoic acid + Monoamide of dicarboxylate

130655. R135787
   H2O + ATP + Malonate + Glutathione amide <=> Diphosphate + AMP + Glutathione + Monoamide of dicarboxylate

130656. R135789
   H2O + ATP + Malonate + beta-Alaninamide <=> Diphosphate + AMP + beta-Alanine + Monoamide of dicarboxylate

130657. R135790
   H2O + ATP + L-Glutamine + Malonate <=> Diphosphate + AMP + L-Glutamate + Monoamide of dicarboxylate

130658. R135194
   H2O + ATP + 2-Oxoglutarate + L-Glutamine <=> Diphosphate + AMP + L-Glutamate + 2-Oxoglutaramate

130659. R135421
   H2O + ATP + L-Glutamine + L-Tryptophan <=> Diphosphate + AMP + L-Glutamate + L-Tryptophanamide

130660. R135655
   H2O + ATP + L-Glutamine + Benzoate <=> Diphosphate + AMP + L-Glutamate + Benzamide

130661. R135857
   H2O + ATP + L-Glutamine + 5-Aminopentanoate <=> Diphosphate + AMP + L-Glutamate + 5-Aminopentanamide

130662. R135924
   H2O + ATP + L-Glutamine + Protein glutamate <=> Diphosphate + AMP + L-Glutamate + Protein glutamine

130663. R135433
   H2O + ATP + L-Tryptophan + Protein glutamine <=> Diphosphate + AMP + Protein glutamate + L-Tryptophanamide

130664. R135467
   H2O + ATP + Malonyl-CoA + Protein glutamine <=> Diphosphate + AMP + Protein glutamate + Malonamoyl-CoA

130665. R135236
   H2O + ATP + 2-Oxoglutarate + Malonamoyl-CoA <=> Diphosphate + AMP + Malonyl-CoA + 4-Oxoglutaramate

130666. R135224
   H2O + ATP + 2-Oxoglutarate + 4-Guanidinobutanamide <=> Diphosphate + AMP + 4-Guanidinobutanoate + 4-Oxoglutaramate

130667. R135238
   H2O + ATP + 2-Oxoglutarate + Vulgaxanthin-I <=> Diphosphate + AMP + 4-Oxoglutaramate + Vulgaxanthin-II

130668. R135244
   H2O + ATP + 2-Oxoglutarate + HBA <=> Diphosphate + AMP + (R)-3-Hydroxybutanoate + 4-Oxoglutaramate

130669. R137287
   Diphosphate + AMP + 4-Oxoglutaramate + Aluminum acetoacetate <=> H2O + ATP + 2-Oxoglutarate + 2 Acetoacetate + 3-Oxobutanamide

130670. R135623
   H2O + ATP + L-Asparagine + Acetoacetate <=> Diphosphate + AMP + L-Aspartate + 3-Oxobutanamide

130671. R135422
   H2O + ATP + L-Tryptophan + L-Asparagine <=> Diphosphate + AMP + L-Aspartate + L-Tryptophanamide

130672. R135456
   H2O + ATP + Malonyl-CoA + L-Asparagine <=> Diphosphate + AMP + L-Aspartate + Malonamoyl-CoA

130673. R135656
   H2O + ATP + L-Asparagine + Benzoate <=> Diphosphate + AMP + L-Aspartate + Benzamide

130674. R135791
   H2O + ATP + L-Asparagine + Malonate <=> Diphosphate + AMP + L-Aspartate + Monoamide of dicarboxylate

130675. R135792
   H2O + ATP + Lipoamide + Malonate <=> Diphosphate + AMP + Lipoate + Monoamide of dicarboxylate

130676. R135794
   H2O + ATP + Malonate + 2-Oxoglutaramate <=> Diphosphate + AMP + 2-Oxoglutarate + Monoamide of dicarboxylate

130677. R135198
   H2O + ATP + 2-Oxoglutarate + Lipoamide <=> Diphosphate + AMP + Lipoate + 2-Oxoglutaramate

130678. R127441
   H2O + Lipoyl-AMP <=> AMP + Lipoate

130679. R129842
   H2O + Lipoamide <=> Ammonia + Lipoate

130680. R135256
   H2O + ATP + Acetate + Lipoamide <=> Diphosphate + AMP + Lipoate + Acetamide

130681. R135258
   H2O + ATP + Acetate + 2-Oxoglutaramate <=> Diphosphate + AMP + 2-Oxoglutarate + Acetamide

130682. R135205
   H2O + ATP + 2-Oxoglutarate + Pentanamide <=> Diphosphate + AMP + Pentanoate + 2-Oxoglutaramate

130683. R129925
   H2O + Pentanamide <=> Ammonia + Pentanoate

130684. R131651
   Adipate <=> CO2 + Pentanoate

130685. R133807
   ATP + CoA|CoenzymeA|CoA-SH| + Pentanoate <=> Diphosphate + AMP + Pentanoyl-CoA

130686. R135260
   H2O + ATP + Acetate + Pentanamide <=> Diphosphate + AMP + Pentanoate + Acetamide

130687. R135265
   H2O + ATP + Acetate + 2-Phenylacetamide <=> Diphosphate + AMP + Acetamide + Phenylacetic acid

130688. R135267
   H2O + ATP + Acetate + (Indol-3-yl)acetamide <=> Diphosphate + AMP + Indole-3-acetate + Acetamide

130689. R135268
   H2O + ATP + Acetate + N-Acyl-L-glutamine <=> Diphosphate + AMP + Acetamide + N-Acyl-D-glutamate

130690. R135270
   H2O + ATP + Acetate + 4-Guanidinobutanamide <=> Diphosphate + AMP + 4-Guanidinobutanoate + Acetamide

130691. R135276
   H2O + ATP + Acetate + Malonamoyl-CoA <=> Diphosphate + AMP + Malonyl-CoA + Acetamide

130692. R135277
   H2O + ATP + Acetate + Vulgaxanthin-I <=> Diphosphate + AMP + Acetamide + Vulgaxanthin-II

130693. R135280
   H2O + ATP + Acetate + HBA <=> Diphosphate + AMP + (R)-3-Hydroxybutanoate + Acetamide

130694. R137286
   Diphosphate + AMP + Acetamide + Aluminum acetoacetate <=> H2O + ATP + Acetate + 2 Acetoacetate + 3-Oxobutanamide

130695. R135624
   H2O + ATP + Acetoacetate + Lipoamide <=> Diphosphate + AMP + Lipoate + 3-Oxobutanamide

130696. R135423
   H2O + ATP + L-Tryptophan + Lipoamide <=> Diphosphate + AMP + Lipoate + L-Tryptophanamide

130697. R135457
   H2O + ATP + Malonyl-CoA + Lipoamide <=> Diphosphate + AMP + Lipoate + Malonamoyl-CoA

130698. R135237
   H2O + ATP + 2-Oxoglutarate + Malonamoyl-CoA <=> Diphosphate + AMP + Malonyl-CoA + 2-Oxoglutaramate

130699. R135443
   H2O + ATP + L-Tryptophan + Malonamoyl-CoA <=> Diphosphate + AMP + Malonyl-CoA + L-Tryptophanamide

130700. R135459
   H2O + ATP + Malonyl-CoA + 2-Oxoglutaramate <=> Diphosphate + AMP + 2-Oxoglutarate + Malonamoyl-CoA

130701. R135215
   H2O + ATP + 2-Oxoglutarate + 2-Phenylacetamide <=> Diphosphate + AMP + 2-Oxoglutaramate + Phenylacetic acid

130702. R135432
   H2O + ATP + L-Tryptophan + 2-Phenylacetamide <=> Diphosphate + AMP + L-Tryptophanamide + Phenylacetic acid

130703. R135466
   H2O + ATP + Malonyl-CoA + 2-Phenylacetamide <=> Diphosphate + AMP + Malonamoyl-CoA + Phenylacetic acid

130704. R135460
   H2O + ATP + Malonyl-CoA + 5-Aminopentanamide <=> Diphosphate + AMP + 5-Aminopentanoate + Malonamoyl-CoA

130705. R135426
   H2O + ATP + L-Tryptophan + 5-Aminopentanamide <=> Diphosphate + AMP + 5-Aminopentanoate + L-Tryptophanamide

130706. R135627
   H2O + ATP + Acetoacetate + 5-Aminopentanamide <=> Diphosphate + AMP + 5-Aminopentanoate + 3-Oxobutanamide

130707. R135660
   H2O + ATP + Benzoate + 5-Aminopentanamide <=> Diphosphate + AMP + 5-Aminopentanoate + Benzamide

130708. R135795
   H2O + ATP + Malonate + 5-Aminopentanamide <=> Diphosphate + AMP + 5-Aminopentanoate + Monoamide of dicarboxylate

130709. R135796
   H2O + ATP + Malonate + Pentanamide <=> Diphosphate + AMP + Pentanoate + Monoamide of dicarboxylate

130710. R135798
   H2O + ATP + Malonate + Glutaminyl-tRNA <=> Diphosphate + AMP + L-Glutamyl-tRNA(Glu) + Monoamide of dicarboxylate

130711. R135630
   H2O + ATP + Acetoacetate + Glutaminyl-tRNA <=> Diphosphate + AMP + L-Glutamyl-tRNA(Glu) + 3-Oxobutanamide

130712. R135663
   H2O + ATP + Benzoate + Glutaminyl-tRNA <=> Diphosphate + AMP + L-Glutamyl-tRNA(Glu) + Benzamide

130713. R135864
   H2O + ATP + 5-Aminopentanoate + Glutaminyl-tRNA <=> Diphosphate + AMP + 5-Aminopentanamide + L-Glutamyl-tRNA(Glu)

130714. R135898
   H2O + ATP + Acrylic acid + Glutaminyl-tRNA <=> Diphosphate + AMP + Acrylamide + L-Glutamyl-tRNA(Glu)

130715. R135899
   H2O + ATP + Acrylic acid + L-Carnitinamide <=> Diphosphate + AMP + L-Carnitine + Acrylamide

130716. R135900
   H2O + ATP + Acrylic acid + 2-Oxosuccinamate <=> Diphosphate + AMP + Oxaloacetate + Acrylamide

130717. R135901
   H2O + ATP + Acrylic acid + 2-Phenylacetamide <=> Diphosphate + AMP + Acrylamide + Phenylacetic acid

130718. R135902
   H2O + ATP + Acrylic acid + Protein glutamine <=> Diphosphate + AMP + Protein glutamate + Acrylamide

130719. R135903
   H2O + ATP + Acrylic acid + (Indol-3-yl)acetamide <=> Diphosphate + AMP + Indole-3-acetate + Acrylamide

130720. R135904
   H2O + ATP + Acrylic acid + N-Acyl-L-glutamine <=> Diphosphate + AMP + Acrylamide + N-Acyl-D-glutamate

130721. R135905
   H2O + ATP + Acrylic acid + Protein asparagine <=> Diphosphate + AMP + Acrylamide + Peptide L-aspartate

130722. R135906
   H2O + ATP + Acrylic acid + 4-Guanidinobutanamide <=> Diphosphate + AMP + 4-Guanidinobutanoate + Acrylamide

130723. R135907
   H2O + ATP + Acrylic acid + L-Asparaginyl-tRNA(Asn) <=> Diphosphate + AMP + Acrylamide + L-Aspartyl-tRNA(Asp)

130724. R135908
   H2O + ATP + Acrylic acid + alpha-N-Peptidyl-L-glutamine <=> Diphosphate + AMP + Acrylamide + alpha-N-Peptidyl-L-glutamate

130725. R135909
   H2O + ATP + Acrylic acid + Monoamide of dicarboxylate <=> Diphosphate + AMP + Malonate + Acrylamide

130726. R135910
   H2O + ATP + Acrylic acid + (5-L-Glutamyl)-L-glutamine <=> Diphosphate + AMP + Acrylamide + (5-L-Glutamyl)-L-glutamate

130727. R135911
   H2O + ATP + Acrylic acid + Cob(II)yrinate a,c diamide <=> Diphosphate + AMP + Acrylamide + Cobyrinate c-monamide

130728. R135912
   H2O + ATP + Acrylic acid + Malonamoyl-CoA <=> Diphosphate + AMP + Malonyl-CoA + Acrylamide

130729. R135913
   H2O + ATP + Acrylic acid + Vulgaxanthin-I <=> Diphosphate + AMP + Acrylamide + Vulgaxanthin-II

130730. R135915
   H2O + ATP + Acrylic acid + 3-Oxobutanamide <=> Diphosphate + AMP + Acetoacetate + Acrylamide

130731. R135916
   H2O + ATP + Acrylic acid + HBA <=> Diphosphate + AMP + (R)-3-Hydroxybutanoate + Acrylamide

130732. R135917
   H2O + ATP + Acrylic acid + Dodecanamide <=> Diphosphate + AMP + Acrylamide + Dodecanoic acid

130733. R137260
   Diphosphate + AMP + Acrylamide + Aluminum acetoacetate <=> H2O + ATP + 2 Acetoacetate + Acrylic acid + 3-Oxobutanamide

130734. R135626
   H2O + ATP + Acetoacetate + 2-Oxoglutaramate <=> Diphosphate + AMP + 2-Oxoglutarate + 3-Oxobutanamide